# Cardiolipin Biosynthesis CL(a-13:0/15:0/i-22:0/i-24:0) (SMP0679160)

Organism: Rattus norvegicus
Category: Metabolite Pathway / Metabolic
Propagated by homology from SMP0232292

## Summary
Cardiolipin (CL) is an important component of the inner mitochondrial membrane where it constitutes about 20% of the total lipid composition. It is essential for the optimal function of numerous enzymes that are involved in mitochondrial energy metabolism (Wikipedia). Cardiolipin biosynthesis occurs mainly in the mitochondria, but there also exists an alternative synthesis route for CDP-diacylglycerol that takes place in the endoplasmic reticulum. This second route may supplement this pathway. All membrane-localized enzymes are coloured dark green in the image. First, dihydroxyacetone phosphate (or glycerone phosphate) from glycolysis is used by the cytosolic enzyme glycerol-3-phosphate dehydrogenase [NAD(+)] to synthesize sn-glycerol 3-phosphate. Second, the mitochondrial outer membrane enzyme glycerol-3-phosphate acyltransferase esterifies an acyl-group to the sn-1 position of sn-glycerol 3-phosphate to form 1-acyl-sn-glycerol 3-phosphate (lysophosphatidic acid or LPA). Third, the enzyme 1-acyl-sn-glycerol-3-phosphate acyltransferase converts LPA into phosphatidic acid (PA or 1,2-diacyl-sn-glycerol 3-phosphate) by esterifying an acyl-group to the sn-2 position of the glycerol backbone. PA is then transferred to the inner mitochondrial membrane to continue cardiolipin synthesis. Fourth, magnesium-dependent phosphatidate cytidylyltransferase catalyzes the conversion of PA into CDP-diacylglycerol. Fifth, CDP-diacylglycerol--glycerol-3-phosphate 3-phosphatidyltransferase synthesizes phosphatidylglycerophosphate (PGP). Sixth, phosphatidylglycerophosphatase and protein-tyrosine phosphatase dephosphorylates PGP to form phosphatidylglycerol (PG). Last, cardiolipin synthase catalyzes the synthesis of cardiolipin by transferring a phosphatidyl group from a second CDP-diacylglycerol to PG. It requires a divalent metal cation cofactor.

## References
PMID 15057822, PMID 22673903, PMID 15489334, PMID 15632090